One subsystem of EC_HMR_wBiomass (SysBioChalmers/EnzymeConstrained_humanModels), a genome-scale metabolic model of Homo sapiens: 893 reactions.
The model file names no subsystems; reactions are grouped by the subsystem or pathway that their identifiers have in BiGG, VMH, KEGG or MetaCyc, so a group may be only a fragment of its pathway.

Boundary reactions, extracellular, enters the system: benzo[a]pyrene; naphthalene; aflatoxin B1; trichloroethene; bromobenzene; 7,12-dimethylbenz[a]anthracene; 4-(n-nitrosomethylamino)-1-(3-pyridyl)-1-butanone; 1-nitronaphthalene; 1,1-dichloroethylene; 1,2-dibromoethane; TAG-extraction; chylomicron; VLDL; HDL; LDL; chylomicron remnant; VLDL remnant; HDL remnant; LDL remnant; SMCFA-blood-pool; propanoate; butyrate; valeric acid; hexanoic acid; heptylic acid; octanoic acid; nonanoic acid; decanoic acid; undecylic acid; NEFA blood pool in; glucose; linoleate; linolenate; phytanic acid; histidine; isoleucine; leucine; lysine; methionine; phenylalanine; threonine; tryptophan; valine; H2O; O2; alanine; asparagine; glutamine; tyrosine; cysteine; arginine; glycine; proline; serine; aspartate; glutamate; Pi; NH3; sulfate; urate; Fe2+; Na+; HCO3-; H+; zinc; K+; Ca2+; choline; ethanolamine; glycerol; acetate; ornithine; sulfite; phospholipids extracellular pool; methylimidazoleacetic acid; 4-aminobutyrate; dopamine; noradrenaline; 5-hydroxy-L-tryptophan; adrenaline; Fe3+; D-aspartate; D-alanine; ethanol; 5-formyl-THF; PNP; lactose; H2S; 1-methylnicotinamide; thiamin-P; thiamin-PPP; heme; dihydroneopterin; biotin; biocytin; heparan sulfate proteoglycan; keratan sulfate I; keratan sulfate I, degradation product 1; keratan sulfate II (core 2-linked); keratan sulfate II (core 4-linked); chondroitin sulfate A (GalNAc4S-GlcA) proteoglycan; chondroitin sulfate B - dermatan sulfate (IdoA2S-GalNAc4S) proteoglycan; chondroitin sulfate C (GalNAc6S-GlcA) proteoglycan; chondroitin sulfate D (GlcNAc6S-GlcA2S) proteoglycan; chondroitin sulfate E (GalNAc4,6diS-GlcA) proteoglycan; hyaluronate; hyaluronan biosynthesis, precursor 1; de-Fuc form of PA6; PA6; n2m2nmasn; sialyl-Tn antigen; disialyl-T antigen; estradiol-17beta 3-glucuronide; LPL; sarcosine; acetoacetate; pyruvate; (R)-3-hydroxybutanoate; L-lactate; D-lactate; mannose; xylitol; fructose; galactose; ADP-ribose; nicotinate; riboflavin; pyridoxine; pantothenate; folate; retinol; iodide; nitrite; chloride; alpha-tocopherol; alpha-tocotrienol; gamma-tocopherol; gamma-tocotrienol; ITP; dITP; hemoglobin; ascorbate; thiamin; hydrogen-cyanide; homoserine; lepidimoide; leukotriene F4; malonate; oxalate; chitin-component.
Boundary reactions, extracellular, enters the system: lipoic acid; glucosamine; selenate; 2-acetyl-1-alkyl-sn-glycero-3-phosphocholine; 1-organyl-2-lyso-sn-glycero-3-phosphocholine; citrulline; apoC-lys; D-xylose; glycophosphatidylinositol-(GPI)-anchored-protein-precursor; 10-formyl-THF; 10-formyl-THF-glu(5); 10-formyl-THF-glu(6); 10-formyl-THF-glu(7); fatty acid-retinol pool; 13-cis-retinoyl-glucuronide; 24R,25-dihyoxyvitamin D2; (24R)-24,25-dihydroxycalciol; 4-nitrocatechol; 25-hydroxyvitamin D2; calcidiol; 2-hydroxybutyrate; 2-methylcitrate; 3,4-dihydroxyphenylethyleneglycol; L-dopa; cGMP; L-3-amino-isobutanoate; D-3-amino-isobutanoate; 4-hydroxy-debrisoquine; 4-hydroxyphenylacetate; isocaproic-aldehyde; 4-hydroxy-tolbutamide; 4-nitrophenyl-sulfate; 4-pyridoxate; 5-alpha-dihydrotestosterone; 5alpha-dihydrotestosterone-glucuronide; 5alpha-dihydrotestosterone-sulfate; pentaglutamyl-folate(DHF); 5-hydroxy-omeprazole; 5-methyl-THF; pentaglutamyl-folate(THF); hexaglutamyl-folate(DHF); 6beta-hydroxytestosterone; hexaglutamyl-folate(THF); heptaglutamyl-folate(DHF); heptaglutamyl-folate(THF); L-arabitol; acetaldehyde; acetone; type III A glycolipid; type IIIAb; N-acetylglucosamine; acetylcholine; sialyl(1,3)-sialyl(2,6)-galactosylgloboside; sialyl(2,3)-sialyl(2,6)-galactosylgloboside; 3,8-LD1; disialylgalactosylgloboside; VI3NeuAc-nLc6Cer; adenine; adenosine; ADP; ADP-ribose-2-phosphate; etiocholan-3alpha-ol-17-one 3-glucuronide; 1-alkyl-2-lysoglycerol-3-phosphocholine; AKG; beta-alanine; aldosterone; AMP; androsterone; androsterone-glucuronide; antipyrine; alpha-pinene-oxide; (+)-alpha-pinene; 20alpha-hydroxy-4-pregnen-3-one; aquacob(III)alamin; L-arabinose; bilirubin-bisglucuronoside; bilirubin-monoglucuronoside; bilirubin; cAMP; beta-carotene; (-)-trans-carveol; calcitroic acid; cys-gly; cholate; glycocholate; taurocholate; glycochenodeoxycholate; taurochenodeoxycholate; cholesterol; citrate; CMP; CO; coumarin; creatine; cytosine; L-carnitine; cortisol; corticosterone; cytidine; deoxycytidine; deoxyadenosine; 5-deoxyadenosine; debrisoquin; deoxyguanosine; dehydroascorbic acid; dehydroepiandrosterone sulfate; dihydrofolate; digalactosylceramidesulfate; deoxyinosine; edaravone; 2,6-dimethylheptanoyl-carnitine; dopamine-3-O-sulfate; deoxyribose; deoxyuridine; aflatoxin B1-exo-8,9-epoxide; ebastine; hydroxylated-ebastine; estradiol-17beta; 16-glucuronide-estriol; estrone-glucuronide; estrone 3-sulfate; formate; III3Fuc-nLc6Cer; glycolipid; fucacgalfucgalacglcgalgluside heparan sulfate; IV3NeuAc,III3Fuc-nLc4Cer; IV3Neu5Ac,III4Fuc-Lc4Cer; fucfuc132galacglcgal14acglcgalgluside heparan sulfate; fucfucfucgalacglc13galacglcgal14acglcgalgluside heparan sulfate; fucfucfucgalacglcgal14acglcgalgluside heparan sulfate; lacto-N-fucopentaosyl-III-ceramide; fucgalfucgalacglcgalgluside heparan sulfate; fucosyl-galactosylgloboside; 6-deoxy-L-galactose; gal-glcnac-gal-globoside; galfuc12gal14acglcgalgluside heparan sulfate; galfucgalacglcgal14acglcgalgluside heparan sulfate; galgalfucfucgalacglcgalacglcgal14acglcgalgluside heparan sulfate; galgalgalthcrm heparan sulfate; globoside; GD1beta; (5-L-glutamyl)-L-amino acid; GD1c; GDP; betaine; glycerate; GMP; GP1c; GP1calpha; GQ1b.
Boundary reactions, extracellular, enters the system: GQ1balpha; guanosine; GT1a; GSSG; GSH; GTP; guanine; H2O2; 4-hydroxy-17beta-estradiol; umbelliferone; 6-hydroxypaclitaxel; hypoxanthine; IDP; IMP; inositol; inosine; cystine; leukotriene A4; leukotriene B4; leukotriene C4; LTD4; leukotriene E4; limonene; maltose; maltotriose; methanol; L-metanephrine; 3-mercaptolactate-cysteine-disulfide; methylglyoxal; NAD+; NADP+; nicotinamide; nifedipine; hydroxy-nifedipine; NO; norepinephrine sulfate; O2-; 9-O-acetylated-GD3; 9-O-acetylated-GT3; hydroxide; omeprazole; (1R,2S)-naphthalene 1,2-oxide; L-lysine; perillyl alcohol; phenylacetylglutamine; phylloquinone; progesterone; D-proline; prostaglandin D2; prostaglandin E1; prostaglandin E2; prostaglandin F2alpha; pyridoxamine; pyridoxal; ribitol; retinoate; retinoyl-glucuronide; ribose; D-serine; (S)-3-sulfolactate; sphingosylphosphorylcholine; sphinganine-1-phosphate; sphingosine-1-phosphate; serotonin; starch structure 1; starch structure 2; succinate; sucrose; D-tagatose; taurine; paclitaxel; thiocyanate; THF; thymine; thymidine; thyroxine; tolbutamide; trehalose; triiodothyronine; 3,5,3-triiodothyronine-4-sulfate; testosterone; testosterone glucuronide; testosterone sulfate; thiosulfate; thromboxane A2; tyramine-O-sulfate; UDP; UMP; uracil; urea; uridine; UTP; vitamin D2; vitamin D3; 12-hydroxydodecanoic acid; 14-hydroxytetradecanoic acid; 16-hydroxyhexadecanoic acid; 19-hydroxytestosterone; galactosylglycerol; maltodecaose; phenylacetylglycine; XTP; itaconate; estriol; etiocholanolone; D-ornithine; D-arginine; ADP-glucose; ADP-mannose; D-ribulose; creatinine; glucose-1,6-bisphosphate; hyodeoxycholate; glycodeoxycholate; L-iduronic acid; 4-nitrophenyl-phosphate; 5-L-gamma-glutamyl; agmatine; D-glucitol; G00022; G00032; G00086; N-acetyl-D-mannosamine; orotate; pyridoxal-phosphate; spermine dialdehyde; xanthurenate; homovanillate; G00040; G00079; G00082; G00083; V3(NeuAc)2-Gb5Cer; n5m2masn; coproporphyrin I; coproporphyrin III; gpi_sig; dgpi_prot heparan sulfate; dem2emgacpail_prot heparan sulfate; glcnac-alpha-1,4-core 2; 3-deoxy-D-glycero-D-galacto-2-nonulosonic acid; eumelanin; core 5; core 7; core 8; mem2emgacpail_prot heparan sulfate; 4-hydroxyretinoic acid; m3gacpail_prot heparan sulfate; spermine; dolichol.
Boundary reactions, extracellular, enters the system: glycogen; albumin.
Boundary reactions, extracellular, leaves the system: VLDL; HDL; LDL; chylomicron remnant; VLDL remnant; HDL remnant; LDL remnant; NEFA blood pool out; CO2; benzo[a]pyrene; naphthalene; aflatoxin B1; trichloroethene; bromobenzene; 7,12-dimethylbenz[a]anthracene; 4-(n-nitrosomethylamino)-1-(3-pyridyl)-1-butanone; 1-nitronaphthalene; 1,1-dichloroethylene; 1,2-dibromoethane; TAG-extraction; propanoate; butyrate; valeric acid; hexanoic acid; heptylic acid; octanoic acid; nonanoic acid; decanoic acid; undecylic acid; NEFA blood pool in; glucose; H2O; alanine; asparagine; glutamine; tyrosine; cysteine; arginine; glycine; proline; serine; aspartate; glutamate; Pi; NH3; sulfate; urate; Fe2+; Na+; HCO3-; H+; zinc; K+; Ca2+; choline; ethanolamine; glycerol; acetate; ornithine; sulfite; phospholipids extracellular pool; methylimidazoleacetic acid; 4-aminobutyrate; dopamine; noradrenaline; 5-hydroxy-L-tryptophan; adrenaline; Fe3+; D-aspartate; D-alanine; ethanol; 5-formyl-THF; PNP; lactose; H2S; 1-methylnicotinamide; thiamin-P; thiamin-PPP; heme; dihydroneopterin; biotin; biocytin; heparan sulfate proteoglycan; keratan sulfate I; keratan sulfate I, degradation product 1; keratan sulfate II (core 2-linked); keratan sulfate II (core 4-linked); chondroitin sulfate A (GalNAc4S-GlcA) proteoglycan; chondroitin sulfate B - dermatan sulfate (IdoA2S-GalNAc4S) proteoglycan; chondroitin sulfate C (GalNAc6S-GlcA) proteoglycan; chondroitin sulfate D (GlcNAc6S-GlcA2S) proteoglycan; chondroitin sulfate E (GalNAc4,6diS-GlcA) proteoglycan; hyaluronate; hyaluronan biosynthesis, precursor 1; de-Fuc form of PA6; PA6; n2m2nmasn; sialyl-Tn antigen; disialyl-T antigen; estradiol-17beta 3-glucuronide; LPL; sarcosine; acetoacetate; pyruvate; (R)-3-hydroxybutanoate; L-lactate; D-lactate; mannose; xylitol; fructose; galactose; ADP-ribose; nicotinate; riboflavin; pyridoxine; pantothenate; folate; retinol; iodide; nitrite; chloride; alpha-tocopherol; alpha-tocotrienol; gamma-tocopherol; gamma-tocotrienol; ITP; dITP; hemoglobin; ascorbate; thiamin; hydrogen-cyanide; homoserine; lepidimoide; leukotriene F4; malonate; oxalate; chitin-component; lipoic acid; glucosamine; selenate; 2-acetyl-1-alkyl-sn-glycero-3-phosphocholine; 1-organyl-2-lyso-sn-glycero-3-phosphocholine; citrulline; apoC-lys; D-xylose; glycophosphatidylinositol-(GPI)-anchored-protein-precursor; 10-formyl-THF; 10-formyl-THF-glu(5); 10-formyl-THF-glu(6); 10-formyl-THF-glu(7).
Boundary reactions, extracellular, leaves the system: fatty acid-retinol pool; 13-cis-retinoyl-glucuronide; 24R,25-dihyoxyvitamin D2; (24R)-24,25-dihydroxycalciol; 4-nitrocatechol; 25-hydroxyvitamin D2; calcidiol; 2-hydroxybutyrate; 2-methylcitrate; 3,4-dihydroxyphenylethyleneglycol; L-dopa; cGMP; L-3-amino-isobutanoate; D-3-amino-isobutanoate; 4-hydroxy-debrisoquine; 4-hydroxyphenylacetate; isocaproic-aldehyde; 4-hydroxy-tolbutamide; 4-nitrophenyl-sulfate; 4-pyridoxate; 5-alpha-dihydrotestosterone; 5alpha-dihydrotestosterone-glucuronide; 5alpha-dihydrotestosterone-sulfate; pentaglutamyl-folate(DHF); 5-hydroxy-omeprazole; 5-methyl-THF; pentaglutamyl-folate(THF); hexaglutamyl-folate(DHF); 6beta-hydroxytestosterone; hexaglutamyl-folate(THF); heptaglutamyl-folate(DHF); heptaglutamyl-folate(THF); L-arabitol; acetaldehyde; acetone; type III A glycolipid; type IIIAb; N-acetylglucosamine; acetylcholine; sialyl(1,3)-sialyl(2,6)-galactosylgloboside; sialyl(2,3)-sialyl(2,6)-galactosylgloboside; 3,8-LD1; disialylgalactosylgloboside; VI3NeuAc-nLc6Cer; adenine; adenosine; ADP; ADP-ribose-2-phosphate; etiocholan-3alpha-ol-17-one 3-glucuronide; 1-alkyl-2-lysoglycerol-3-phosphocholine; AKG; beta-alanine; aldosterone; AMP; androsterone; androsterone-glucuronide; antipyrine; alpha-pinene-oxide; (+)-alpha-pinene; 20alpha-hydroxy-4-pregnen-3-one; aquacob(III)alamin; L-arabinose; bilirubin-bisglucuronoside; bilirubin-monoglucuronoside; bilirubin; cAMP; beta-carotene; (-)-trans-carveol; calcitroic acid; cys-gly; cholate; glycocholate; taurocholate; glycochenodeoxycholate; taurochenodeoxycholate; cholesterol; citrate; CMP; CO; coumarin; creatine; cytosine; L-carnitine; cortisol; corticosterone; cytidine; deoxycytidine; deoxyadenosine; 5-deoxyadenosine; debrisoquin; deoxyguanosine; dehydroascorbic acid; dehydroepiandrosterone sulfate; dihydrofolate; digalactosylceramidesulfate; deoxyinosine; edaravone; 2,6-dimethylheptanoyl-carnitine; dopamine-3-O-sulfate; deoxyribose; deoxyuridine; aflatoxin B1-exo-8,9-epoxide; ebastine; hydroxylated-ebastine; estradiol-17beta; 16-glucuronide-estriol; estrone-glucuronide; estrone 3-sulfate; formate; III3Fuc-nLc6Cer; glycolipid; fucacgalfucgalacglcgalgluside heparan sulfate; IV3NeuAc,III3Fuc-nLc4Cer; IV3Neu5Ac,III4Fuc-Lc4Cer; fucfuc132galacglcgal14acglcgalgluside heparan sulfate; fucfucfucgalacglc13galacglcgal14acglcgalgluside heparan sulfate; fucfucfucgalacglcgal14acglcgalgluside heparan sulfate; lacto-N-fucopentaosyl-III-ceramide; fucgalfucgalacglcgalgluside heparan sulfate; fucosyl-galactosylgloboside; 6-deoxy-L-galactose; gal-glcnac-gal-globoside; galfuc12gal14acglcgalgluside heparan sulfate; galfucgalacglcgal14acglcgalgluside heparan sulfate; galgalfucfucgalacglcgalacglcgal14acglcgalgluside heparan sulfate; galgalgalthcrm heparan sulfate; globoside; GD1beta; (5-L-glutamyl)-L-amino acid; GD1c; GDP; betaine; glycerate; GMP; GP1c; GP1calpha; GQ1b; GQ1balpha; guanosine; GT1a; GSSG; GSH; GTP; guanine; H2O2; 4-hydroxy-17beta-estradiol; umbelliferone; 6-hydroxypaclitaxel; hypoxanthine; IDP.
Boundary reactions, extracellular, leaves the system: IMP; inositol; inosine; cystine; leukotriene A4; leukotriene B4; leukotriene C4; LTD4; leukotriene E4; limonene; maltose; maltotriose; methanol; L-metanephrine; 3-mercaptolactate-cysteine-disulfide; methylglyoxal; NAD+; NADP+; nicotinamide; nifedipine; hydroxy-nifedipine; NO; norepinephrine sulfate; O2-; 9-O-acetylated-GD3; 9-O-acetylated-GT3; hydroxide; omeprazole; (1R,2S)-naphthalene 1,2-oxide; L-lysine; perillyl alcohol; phenylacetylglutamine; phylloquinone; progesterone; D-proline; prostaglandin D2; prostaglandin E1; prostaglandin E2; prostaglandin F2alpha; pyridoxamine; pyridoxal; ribitol; retinoate; retinoyl-glucuronide; ribose; D-serine; (S)-3-sulfolactate; sphingosylphosphorylcholine; sphinganine-1-phosphate; sphingosine-1-phosphate; serotonin; starch structure 1; starch structure 2; succinate; sucrose; D-tagatose; taurine; paclitaxel; thiocyanate; THF; thymine; thymidine; thyroxine; tolbutamide; trehalose; triiodothyronine; 3,5,3-triiodothyronine-4-sulfate; testosterone; testosterone glucuronide; testosterone sulfate; thiosulfate; thromboxane A2; tyramine-O-sulfate; UDP; UMP; uracil; urea; uridine; UTP; vitamin D2; vitamin D3; 12-hydroxydodecanoic acid; 14-hydroxytetradecanoic acid; 16-hydroxyhexadecanoic acid; 19-hydroxytestosterone; galactosylglycerol; maltodecaose; phenylacetylglycine; XTP; itaconate; estriol; etiocholanolone; D-ornithine; D-arginine; ADP-glucose; ADP-mannose; D-ribulose; creatinine; glucose-1,6-bisphosphate; hyodeoxycholate; glycodeoxycholate; L-iduronic acid; 4-nitrophenyl-phosphate; 5-L-gamma-glutamyl; agmatine; D-glucitol; G00022; G00032; G00086; N-acetyl-D-mannosamine; orotate; pyridoxal-phosphate; spermine dialdehyde; xanthurenate; homovanillate; G00040; G00079; G00082; G00083; V3(NeuAc)2-Gb5Cer; n5m2masn; coproporphyrin I; coproporphyrin III; gpi_sig; dgpi_prot heparan sulfate; dem2emgacpail_prot heparan sulfate; glcnac-alpha-1,4-core 2; 3-deoxy-D-glycero-D-galacto-2-nonulosonic acid; eumelanin; core 5; core 7; core 8; mem2emgacpail_prot heparan sulfate; 4-hydroxyretinoic acid; m3gacpail_prot heparan sulfate; spermine; dolichol; glycogen; albumin.
Boundary reactions, lysosome, enters the system: cholesterol-ester pool.
Boundary reactions, lysosome, leaves the system: cholesterol-ester pool.

Subsystem: Exchange reactions